Cardiolipin Biosynthesis CL(16:0/18:0/22:6(4Z,7Z,10Z,13Z,16Z,19Z)/16:1(9Z)) (SMP0280414)

Organism: Mus musculus
Category: Metabolite Pathway / Metabolic

Summary:
Cardiolipin (CL) is an important component of the inner mitochondrial membrane where it constitutes about 20% of the total lipid composition. It is essential for the optimal function of numerous enzymes that are involved in mitochondrial energy metabolism (Wikipedia). Cardiolipin biosynthesis occurs mainly in the mitochondria, but there also exists an alternative synthesis route for CDP-diacylglycerol that takes place in the endoplasmic reticulum. This second route may supplement this pathway. All membrane-localized enzymes are coloured dark green in the image. First, dihydroxyacetone phosphate (or glycerone phosphate) from glycolysis is used by the cytosolic enzyme glycerol-3-phosphate dehydrogenase [NAD(+)] to synthesize sn-glycerol 3-phosphate. Second, the mitochondrial outer membrane enzyme glycerol-3-phosphate acyltransferase esterifies an acyl-group to the sn-1 position of sn-glycerol 3-phosphate to form 1-acyl-sn-glycerol 3-phosphate (lysophosphatidic acid or LPA). Third, the enzyme 1-acyl-sn-glycerol-3-phosphate acyltransferase converts LPA into phosphatidic acid (PA or 1,2-diacyl-sn-glycerol 3-phosphate) by esterifying an acyl-group to the sn-2 position of the glycerol backbone. PA is then transferred to the inner mitochondrial membrane to continue cardiolipin synthesis. Fourth, magnesium-dependent phosphatidate cytidylyltransferase catalyzes the conversion of PA into CDP-diacylglycerol. Fifth, CDP-diacylglycerol--glycerol-3-phosphate 3-phosphatidyltransferase synthesizes phosphatidylglycerophosphate (PGP). Sixth, phosphatidylglycerophosphatase and protein-tyrosine phosphatase dephosphorylates PGP to form phosphatidylglycerol (PG). Last, cardiolipin synthase catalyzes the synthesis of cardiolipin by transferring a phosphatidyl group from a second CDP-diacylglycerol to PG. It requires a divalent metal cation cofactor.

Reactions among these elements:
1. Dihydroxyacetone phosphate + NADH => Glycerol 3-phosphate + NAD; catalysed by Glycerol-3-phosphate dehydrogenase [NAD(+)], cytoplasmic (Gpd1)
2. LysoPA(16:0/0:0) + Stearoyl-CoA => PA(16:0/18:0) + Coenzyme A; catalysed by 1-Acyl-sn-glycerol-3-phosphate acyltransferase epsilon (Agpat5)
3. Cytidine triphosphate + PA(16:0/18:0) => Pyrophosphate + CDP-DG(16:0/18:0); catalysed by Phosphatidate cytidylyltransferase 2 (Cds2)
4. CDP-DG(16:0/18:0) + Glycerol 3-phosphate => PGP(16:0/18:0) + Cytidine monophosphate; catalysed by CDP-diacylglycerol--glycerol-3-phosphate 3-phosphatidyltransferase, mitochondrial (Pgs1)

Proteins:
Glycerol-3-phosphate dehydrogenase [NAD(+)], cytoplasmic (Gpd1, P13707); Glycerol-3-phosphate dehydrogenase [NAD(+)], cytoplasmic (Gpd1, Q5DTS5); 1-Acyl-sn-glycerol-3-phosphate acyltransferase epsilon (Agpat5, Q9D1E8); 1-acyl-sn-glycerol-3-phosphate acyltransferase epsilon (Agpat5, Q8CGN6); Phosphatidate cytidylyltransferase 2 (Cds2, Q99L43); Phosphatidate cytidylyltransferase 2 (Cds2, Q6NSU1); CDP-diacylglycerol--glycerol-3-phosphate 3-phosphatidyltransferase, mitochondrial (Pgs1, Q8BHF7); CDP-diacylglycerol--glycerol-3-phosphate 3-phosphatidyltransferase, mitochondrial (Pgs1, Q8R4R7); Phosphatidylglycerophosphatase and protein-tyrosine phosphatase 1 (Ptpmt1, Q66GT5); Phosphatidylglycerophosphatase and protein-tyrosine phosphatase 1 (Ptpmt1, Q9D622); Glycerol-3-phosphate acyltransferase; Cardiolipin synthase

Genes in the diagram:
Gpam, Crls1

Metabolites:
CDP-DG(16:0/18:0); CDP-DG(22:6(4Z,7Z,10Z,13Z,16Z,19Z)/16:1(9Z)); Coenzyme A; Cytidine monophosphate; Cytidine triphosphate; Dihydroxyacetone phosphate; Glycerol 3-phosphate; Hydrogen Ion; LysoPA(16:0/0:0); NAD; NADH; PA(16:0/18:0); PG(16:0/16:0); PGP(16:0/18:0); Phosphate; Pyrophosphate; Stearoyl-CoA; Water

References:
PMID 3027100, PMID 3755721, PMID 3015943, PMID 1721057, PMID 16682971, PMID 16141072